# Thiamine metabolism - Helicobacter pylori 2018
KEGG pathway hpw00730
Organism: Helicobacter pylori 2018 (Prokaryotes > Bacteria > Campylobacterota > Helicobacter)
Projected from a reference pathway through KEGG orthologs, so not all of it need apply to this organism.
Class: Metabolism > Metabolism of cofactors and vitamins

[Thiamine salvage pathway, HMP/HET => TMP (module M00899, complete in this genome)]
Step 1: 5-(2-Hydroxyethyl)-4-methylthiazole => 4-Methyl-5-(2-phosphooxyethyl)thiazole. ATP + 5-(2-Hydroxyethyl)-4-methylthiazole <=> ADP + 4-Methyl-5-(2-phosphooxyethyl)thiazole (R04448, EC 2.7.1.50). Catalysed by hydroxyethylthiazole kinase: thiM (hp2018_0828).
Step 2: New starting compound: 4-Amino-5-hydroxymethyl-2-methylpyrimidine => 4-Amino-2-methyl-5-(phosphooxymethyl)pyrimidine. ATP + 4-Amino-5-hydroxymethyl-2-methylpyrimidine <=> ADP + 4-Amino-2-methyl-5-(phosphooxymethyl)pyrimidine (R03471, EC 2.7.1.49). Catalysed by hydroxymethylpyrimidine/phosphomethylpyrimidine kinase: hp2018_0827.
Step 3: 4-Amino-2-methyl-5-(phosphooxymethyl)pyrimidine => 4-Amino-5-hydroxymethyl-2-methylpyrimidine diphosphate. ATP + 4-Amino-2-methyl-5-(phosphooxymethyl)pyrimidine <=> ADP + 4-Amino-5-hydroxymethyl-2-methylpyrimidine diphosphate (R04509, EC 2.7.4.7). Catalysed by hydroxymethylpyrimidine/phosphomethylpyrimidine kinase: hp2018_0827.
Step 4: 4-Amino-5-hydroxymethyl-2-methylpyrimidine diphosphate + 4-Methyl-5-(2-phosphooxyethyl)thiazole => Thiamin monophosphate. 4-Amino-5-hydroxymethyl-2-methylpyrimidine diphosphate + 4-Methyl-5-(2-phosphooxyethyl)thiazole <=> Diphosphate + Thiamin monophosphate (R03223, EC 2.5.1.3). Catalysed by thiamine-phosphate pyrophosphorylase: hp2018_0826.

[Further reactions]
- 4-Amino-5-hydroxymethyl-2-methylpyrimidine diphosphate + 2-(2-Carboxy-4-methylthiazol-5-yl)ethyl phosphate => Thiamin monophosphate. 4-Amino-5-hydroxymethyl-2-methylpyrimidine diphosphate + 2-(2-Carboxy-4-methylthiazol-5-yl)ethyl phosphate <=> Thiamin monophosphate + Diphosphate + CO2 (R10712, EC 2.5.1.3). Catalysed by thiamine-phosphate pyrophosphorylase: hp2018_0826.
- Thiamine => Thiamin diphosphate. ATP + Thiamine <=> AMP + Thiamin diphosphate (R00619, EC 2.7.6.2). Catalysed by thiamine pyrophosphokinase: hp2018_1255.
- Thiamin diphosphate => Thiamin triphosphate. Thiamin diphosphate + ADP <=> Thiamin triphosphate + AMP (R11319, EC 2.7.4.3). Catalysed by adenylate kinase: adk (hp2018_0606).
- Thiamine => 4-Amino-5-hydroxymethyl-2-methylpyrimidine + 5-(2-Hydroxyethyl)-4-methylthiazole. Thiamine + H2O <=> 4-Amino-5-hydroxymethyl-2-methylpyrimidine + 5-(2-Hydroxyethyl)-4-methylthiazole + H+ (R02133, EC 3.5.99.2). Catalysed by thiaminase (transcriptional activator TenA): hp2018_1250.
- 4-Amino-5-aminomethyl-2-methylpyrimidine => 4-Amino-5-hydroxymethyl-2-methylpyrimidine. 4-Amino-5-aminomethyl-2-methylpyrimidine + H2O <=> 4-Amino-5-hydroxymethyl-2-methylpyrimidine + Ammonia (R09993, EC 3.5.99.2). Catalysed by thiaminase (transcriptional activator TenA): hp2018_1250.
- D-Glyceraldehyde 3-phosphate + Pyruvate => 1-Deoxy-D-xylulose 5-phosphate. Pyruvate + D-Glyceraldehyde 3-phosphate <=> 1-Deoxy-D-xylulose 5-phosphate + CO2 (R05636, EC 2.2.1.7). Catalysed by 1-deoxy-D-xylulose-5-phosphate synthase: dxs (hp2018_0356).
- [Enzyme]-cysteine + L-Cysteine => [Enzyme]-S-sulfanylcysteine. [Enzyme]-cysteine + L-Cysteine <=> [Enzyme]-S-sulfanylcysteine + L-Alanine (R07460, EC 2.8.1.7). Catalysed by cysteine desulfurase: hp2018_0228.

[Modules complete in this genome]
- Thiamine salvage pathway, HMP/HET => TMP (M00899)
